De Novo Triacylglycerol Biosynthesis TG(18:1(9Z)/22:1(13Z)/24:0) (SMP0075350, PW076366)

Organism: Bos taurus
Category: Metabolic

Description
A triglyceride (TG, triacylglycerol, TAG, or triacylglyceride) is an ester derived from glycerol and three fatty acids. Triglycerides are the main constituents of body fat in humans and other animals, as well as vegetable fat. They are also present in the blood to enable the bidirectional transference of adipose fat and blood glucose from the liver, and are a major component of human skin oils (Wikipedia). De novo biosynthesis of triglycerides is also known as the phosphatidic acid pathway, and it is mainly associated with the liver and adipose tissue. All membrane-localized enzymes are coloured dark green in the image. First, dihydroxyacetone phosphate (or glycerone phosphate) from glycolysis is used by the cytosolic enzyme glycerol-3-phosphate dehydrogenase [NAD(+)] to synthesize sn-glycerol 3-phosphate. Second, the mitochondrial outer membrane enzyme glycerol-3-phosphate acyltransferase esterifies an acyl-group to the sn-1 position of sn-glycerol 3-phosphate to form 1-acyl-sn-glycerol 3-phosphate (lysophosphatidic acid or LPA). The next three steps are localized to the endoplasmic reticulum membrane. The enzyme 1-acyl-sn-glycerol-3-phosphate acyltransferase converts LPA into phosphatidic acid (1,2-diacyl-sn-glycerol 3-phosphate) by esterifying an acyl-group to the sn-2 position of the glycerol backbone. Next, magnesium-dependent phosphatidate phosphatase catalyzes the conversion of phosphatidic acid into diacylglycerol. Last, the enzyme diacylglycerol O-acyltransferase synthesizes triacylglycerol from diacylglycerol and a fatty acyl-CoA.

Proteins
Glycerol-3-phosphate dehydrogenase [NAD(+)], cytoplasmic (GPD1, Q5EA88); Dihydroxyacetone phosphate acyltransferase (GNPAT, A4IF87); Lipin 1 (LPIN1, E1BPE8); Diacylglycerol O-acyltransferase 1 (DGAT1, Q8MK44); 1-acyl-sn-glycerol-3-phosphate acyltransferase alpha (AGPAT1, Q95JH2)

Metabolites
Coenzyme A; DG(18:1(9Z)/22:1(13Z)/0:0); Dihydroxyacetone phosphate; Erucoyl-CoA; Glycerol 3-phosphate; Hydrogen Ion; LPA(18:1(9Z)/0:0); NAD; NADH; Oleoyl-CoA; PA(18:1(9Z)/22:1(13Z)); Phosphate; TG(18:1(9Z)/22:1(13Z)/24:0); Tetracosanoyl-CoA; Water

Reactions and transport
1. NADH + Dihydroxyacetone phosphate + Hydrogen Ion => NAD + Glycerol 3-phosphate; catalyst: Glycerol-3-phosphate dehydrogenase [NAD(+)], cytoplasmic (GPD1)
2. Oleoyl-CoA + Glycerol 3-phosphate => Coenzyme A + LPA(18:1(9Z)/0:0); catalyst: Dihydroxyacetone phosphate acyltransferase (GNPAT)
3. Transport: LPA(18:1(9Z)/0:0) [Mitochondrial Outer Membrane] => LPA(18:1(9Z)/0:0) [Endoplasmic Reticulum Membrane]
4. LPA(18:1(9Z)/0:0) + Erucoyl-CoA => Coenzyme A + PA(18:1(9Z)/22:1(13Z)); catalyst: 1-acyl-sn-glycerol-3-phosphate acyltransferase alpha (AGPAT1)
5. Water + PA(18:1(9Z)/22:1(13Z)) => DG(18:1(9Z)/22:1(13Z)/0:0) + Phosphate; catalyst: Lipin 1 (LPIN1)
6. Tetracosanoyl-CoA + DG(18:1(9Z)/22:1(13Z)/0:0) => Coenzyme A + TG(18:1(9Z)/22:1(13Z)/24:0); catalyst: Diacylglycerol O-acyltransferase 1 (DGAT1)

Linked pathways
Glycolysis via Dihydroxyacetone phosphate

References
PMID 8944226